AGORA 1.03 Clostridium sp. SS2/1: Glyoxylate and dicarboxylate metabolism
Organism: Clostridium sp. SS2/1
8 reactions and 6 genes.

- H+ + (S)-lactaldehyde + NADH ⇌ (S)-propane-1,2-diol + NAD+ in the cytosol. lacaldehyde reductase (S-propane-1,2-diol forming) (EC 1.1.1.77), encoded by 411484.7.peg.1028.
- 2-phosphonatoglycolate(3-) + H2O → glycolate + phosphate in the cytosol. Phosphoglycolate Phosphatase (EC 3.1.3.18), encoded by 411484.7.peg.138.
- glycolate + O2 → glyoxylate + Hydrogen peroxide in the cytosol. Glycolate oxidase (EC 1.1.3.15), encoded by 411484.7.peg.2719.
- glyoxylate + H2O + NAD+ → 2 H+ + NADH + oxalate(2-) in the cytosol. Glyoxylate Oxidase, encoded by 411484.7.peg.342.
- glycolate + Ubiquinone-8 → glyoxylate + Ubiquinol-8 in the cytosol. Glycolate oxidase, encoded by 411484.7.peg.2719.
- glycolate + Menaquinone 8 → glyoxylate + Menaquinol 8 in the cytosol. Glycolate oxidase, encoded by 411484.7.peg.2719.
- 2-Demethylmenaquinone 8 + glycolate → 2-Demethylmenaquinol 8 + glyoxylate in the cytosol. Glycolate oxidase, encoded by 411484.7.peg.2719.
- L-tartrate → H2O + Oxaloacetate in the cytosol. L(+)-tartrate dehydratase (EC 4.2.1.32), encoded by 411484.7.peg.1716 and 411484.7.peg.1717.

Genes: 411484.7.peg.342, 411484.7.peg.2719, 411484.7.peg.1028, 411484.7.peg.138, 411484.7.peg.1716, 411484.7.peg.1717